Pathway: One carbon pool by folate - Stenotrophomonas maltophilia D457
KEGG pathway smz00670
Organism: Stenotrophomonas maltophilia D457 (Prokaryotes > Bacteria > other Gammaproteobacteria > Stenotrophomonas)
Derived from the reference map by orthology, which does not show that the pathway is active here.
Class: Metabolism > Metabolism of cofactors and vitamins

[Methionine degradation (module M00035, complete in this genome)]
1. L-Methionine => S-Adenosyl-L-methionine. Orthophosphate + Diphosphate + S-Adenosyl-L-methionine <=> ATP + L-Methionine + H2O (R00177, EC 2.5.1.6). Catalysed by S-adenosylmethionine synthetase: metK (SMD_0668).
2. S-Adenosyl-L-methionine => S-Adenosyl-L-homocysteine. S-Adenosyl-L-methionine + DNA cytosine <=> S-Adenosyl-L-homocysteine + 5-Methylcytosine in DNA (R04858, EC 2.1.1.37). Catalysed by DNA (cytosine-5)-methyltransferase 1: SMD_1595.
3. S-Adenosyl-L-homocysteine => L-Homocysteine. S-Adenosyl-L-homocysteine + H2O <=> Adenosine + L-Homocysteine (R00192, EC 3.13.2.1). Catalysed by adenosylhomocysteinase: sahH (SMD_0664).
4. L-Serine + L-Homocysteine => L-Cystathionine. L-Serine + L-Homocysteine <=> L-Cystathionine + H2O (R01290, EC 4.2.1.22). Catalysed by cystathionine beta-synthase: cbsB (SMD_0527).

[Betaine biosynthesis, choline => betaine (module M00555, complete in this genome)]
1. Choline => Betaine aldehyde. Choline + Acceptor <=> Betaine aldehyde + Reduced acceptor (R01025, EC 1.1.99.1). Catalysed by choline dehydrogenase: betA (SMD_2018).
2. Betaine aldehyde => Betaine. Betaine aldehyde + NAD+ + H2O <=> Betaine + NADH + 2 H+ (R02565, EC 1.2.1.8). Catalysed by betaine-aldehyde dehydrogenase: betB (SMD_2019). Alternatively: Betaine aldehyde + NADP+ + H2O <=> Betaine + NADPH + 2 H+ (R02566, EC 1.2.1.8). Catalysed by betaine-aldehyde dehydrogenase: betB.

[C1-unit interconversion, prokaryotes (module M00140, partly present)]
1. Tetrahydrofolate <=> 5,10-Methylenetetrahydrofolate. 5,10-Methylenetetrahydrofolate + Glycine + H2O <=> Tetrahydrofolate + L-Serine (R00945, EC 2.1.2.1). Catalysed by glycine hydroxymethyltransferase: glyA (SMD_0607).
2. 5,10-Methylenetetrahydrofolate <=> 5,10-Methenyltetrahydrofolate. 5,10-Methylenetetrahydrofolate + NADP+ <=> 5,10-Methenyltetrahydrofolate + NADPH (R01220, EC 1.5.1.5). Catalysed by methylenetetrahydrofolate dehydrogenase (NADP+) / methenyltetrahydrofolate cyclohydrolase: folD (SMD_1858).
3. 5,10-Methenyltetrahydrofolate <=> 10-Formyltetrahydrofolate. 5,10-Methenyltetrahydrofolate + H2O <=> 10-Formyltetrahydrofolate + H+ (R01655, EC 3.5.4.9). Catalysed by methylenetetrahydrofolate dehydrogenase (NADP+) / methenyltetrahydrofolate cyclohydrolase: folD.
4. 10-Formyltetrahydrofolate <=> Tetrahydrofolate. Reaction R00943. No gene is listed for this step.

[Further reactions]
  L-Cystathionine => L-Cysteine. L-Cystathionine + H2O <=> L-Cysteine + Ammonia + 2-Oxobutanoate (R01001, EC 4.4.1.1). Catalysed by cystathionine gamma-lyase: metC (SMD_0528).
  5-Methyltetrahydrofolate <=> Tetrahydrofolate. 5-Methyltetrahydrofolate + L-Homocysteine <=> Tetrahydrofolate + L-Methionine (R00946, EC 2.1.1.13). Catalysed by 5-methyltetrahydrofolate--homocysteine methyltransferase: metH2 (SMD_2753), metH (SMD_2754).
  Tetrahydrofolate <=> 5,10-Methylenetetrahydrofolate. [Protein]-S8-aminomethyldihydrolipoyllysine + Tetrahydrofolate <=> Dihydrolipoylprotein + 5,10-Methylenetetrahydrofolate + Ammonia (R04125, EC 2.1.2.10). Catalysed by glycine cleavage system T protein (aminomethyltransferase): gcvT (SMD_3225).
  5,10-Methylenetetrahydrofolate <=> Dihydrofolate. dUMP + 5,10-Methylenetetrahydrofolate <=> Dihydrofolate + dTMP (R02101, EC 2.1.1.45). Catalysed by thymidylate synthase: thyA (SMD_0694).
  Dihydrofolate <=> Tetrahydrofolate. Tetrahydrofolate + NAD+ <=> Dihydrofolate + NADH + H+ (R00936, EC 1.5.1.3). Catalysed by dihydrofolate reductase: folA (SMD_0695).
  Dihydrofolate <=> Tetrahydrofolate. Tetrahydrofolate + NADP+ <=> Dihydrofolate + NADPH + H+ (R00939, EC 1.5.1.3). Catalysed by dihydrofolate reductase: folA.
  5,10-Methylenetetrahydrofolate => 5-Methyltetrahydrofolate. 5-Methyltetrahydrofolate + NAD+ <=> 5,10-Methylenetetrahydrofolate + NADH + H+ (R07168, EC 1.5.1.54). Catalysed by methylenetetrahydrofolate reductase (NADH): metF (SMD_0654), SMD_2257.
  5,10-Methenyltetrahydrofolate => Folinic acid. Folinic acid <=> 5,10-Methenyltetrahydrofolate + H2O (R02300, EC 2.1.2.10). Catalysed by glycine cleavage system T protein (aminomethyltransferase): gcvT.
  Folinic acid => 5,10-Methenyltetrahydrofolate. ATP + Folinic acid + H+ <=> ADP + Orthophosphate + 5,10-Methenyltetrahydrofolate (R02301, EC 6.3.3.2). Catalysed by 5-formyltetrahydrofolate cyclo-ligase: SMD_3467.
  5,10-Methenyltetrahydrofolate => Tetrahydrofolate. 5'-Phosphoribosylglycinamide + 5,10-Methenyltetrahydrofolate + H2O <=> 5'-Phosphoribosyl-N-formylglycinamide + Tetrahydrofolate (R04326, EC 2.1.2.2). Catalysed by phosphoribosylglycinamide formyltransferase 1: purN (SMD_1045).
  10-Formyltetrahydrofolate => Tetrahydrofolate. 10-Formyltetrahydrofolate + H2O <=> Formate + Tetrahydrofolate (R00944, EC 3.5.1.10). Catalysed by formyltetrahydrofolate deformylase: purU (SMD_0222).
  10-Formyltetrahydrofolate <=> Tetrahydrofolate. 10-Formyltetrahydrofolate + 5'-Phosphoribosylglycinamide <=> Tetrahydrofolate + 5'-Phosphoribosyl-N-formylglycinamide (R04325, EC 2.1.2.2). Catalysed by phosphoribosylglycinamide formyltransferase 1: purN.
  10-Formyltetrahydrofolate <=> Tetrahydrofolate. 10-Formyltetrahydrofolate + 1-(5'-Phosphoribosyl)-5-amino-4-imidazolecarboxamide <=> Tetrahydrofolate + 1-(5'-Phosphoribosyl)-5-formamido-4-imidazolecarboxamide (R04560, EC 2.1.2.3). Catalysed by phosphoribosylaminoimidazolecarboxamide formyltransferase / IMP cyclohydrolase: purH (SMD_3847).
  Folate => Tetrahydrofolate. Tetrahydrofolate + 2 NAD+ <=> Folate + 2 NADH + 2 H+ (R00937, EC 1.5.1.3). Catalysed by dihydrofolate reductase: folA.
  Folate => Tetrahydrofolate. Tetrahydrofolate + 2 NADP+ <=> Folate + 2 NADPH + 2 H+ (R00940, EC 1.5.1.3). Catalysed by dihydrofolate reductase: folA.
  Folate <=> Dihydrofolate. Dihydrofolate + NAD+ <=> Folate + NADH + H+ (R02235, EC 1.5.1.3). Catalysed by dihydrofolate reductase: folA.
  Folate <=> Dihydrofolate. Dihydrofolate + NADP+ <=> Folate + NADPH + H+ (R02236, EC 1.5.1.3). Catalysed by dihydrofolate reductase: folA.

[Other genes on the map]
  odhL (SMD_2776): Dihydrolipoamide dehydrogenase of 2-oxoglutarate dehydrogenase [K00382; EC 1.8.1.4]
  gcvP (SMD_3153): Glycine dehydrogenase [decarboxylating] (glycine cleavage system P protein) [K00281; EC 1.4.4.2]
  gcvH (SMD_3224): Glycine cleavage system H protein [K02437]
  lpdA (SMD_3708): Dihydrolipoamide dehydrogenase of pyruvate dehydrogenase complex [K00382; EC 1.8.1.4]

[Compounds on the reference map, across all species]
ATP; S-Adenosyl-L-methionine; S-Adenosyl-L-homocysteine; Glycine; L-Serine; L-Methionine; L-Cysteine; Tetrahydrofolate; Choline; 5,10-Methylenetetrahydrofolate; L-Homocysteine; Adenosine; Sarcosine; 10-Formyltetrahydrofolate; dTMP; dUMP; Dihydrofolate; 5-Methyltetrahydrofolate; 5,10-Methenyltetrahydrofolate; Folate; Betaine aldehyde; 5-Formiminotetrahydrofolate; Betaine; N,N-Dimethylglycine; L-Cystathionine; Folinic acid

[Modules complete in this genome]
  Tetrahydrofolate biosynthesis, GTP => THF (M00126)
  Methionine degradation (M00035)
  Cysteine biosynthesis, homocysteine + serine => cysteine (M00338)
  Betaine biosynthesis, choline => betaine (M00555)
  Glycine cleavage system (M00621)

[Related pathways]
  Glycine, serine and threonine metabolism; Cysteine and methionine metabolism; Folate biosynthesis
